Valine, leucine, and isoleucine metabolism in an organism or community that the file does not name
Subsystem of CS_bin_15_pep (JianfengLiu1/Biohydrogen_GEMs_iMeta), a genome-scale metabolic model of an organism or community that the file does not name. It holds 4 reactions and 2 genes.
The model file names no subsystems; reactions are grouped by the subsystem or pathway that their identifiers have in BiGG, VMH, KEGG or MetaCyc, so a group may be only a fragment of its pathway.

1. Isoleucine transaminase, EC 2.6.1.42
   2-Oxoglutarate + L-Isoleucine <=> (S)-3-Methyl-2-oxopentanoate + L-Glutamate  (cytosol)
   Genes: CS_bin_15_GM001637

2. Leucine transaminase, EC 2.6.1.42, 2.6.1.6, 2.6.1.67
   2-Oxoglutarate + L-Leucine <=> 4-Methyl-2-oxopentanoate + L-Glutamate  (cytosol)
   Genes: CS_bin_15_GM001637

3. Valine transaminase, EC 2.6.1.42, 2.6.1.6
   2-Oxoglutarate + L-Valine <=> 3-Methyl-2-oxobutanoate + L-Glutamate  (cytosol)
   Genes: CS_bin_15_GM001637

4. L-threonine deaminase, EC 4.3.1.19
   L-Threonine => 2-Oxobutanoate + Ammonium  (cytosol)
   Genes: CS_bin_15_GM000254

Genes: CS_bin_15_GM001637, CS_bin_15_GM000254